SRR9274918.asm1 (Gibbons-Lab/2021_microbiome_course_data): Redox Metabolism
Organism: an organism or community that the file does not name
5 reactions and 5 genes.
The model file names no subsystems; reactions are grouped by the subsystem or pathway that their identifiers have in BiGG, VMH, KEGG or MetaCyc, so a group may be only a fragment of its pathway.

1. Aldehyde dehydrogenase  formaldehyde  NAD (ALDD1), EC 1.2.1.46
   Formaldehyde + H2O + Nicotinamide adenine dinucleotide → Formate + 2 H+ + Nicotinamide adenine dinucleotide - reduced  (cytosol)
   Genes: k141_45_26 or k141_79_5 or k141_86_28

2. FORMCOAL
   ATP + Coenzyme A + Formate ⇌ AMP + Formyl-CoA(4-) + Diphosphate  (cytosol)

3. Formyl coa hydrolase (FCOAH2), EC 3.1.2.10
   Formyl-CoA(4-) + H2O → Coenzyme A + Formate + H+  (cytosol)
   Genes: k141_93_40

4. CMCBTFL
   Carboxymycobactin T (R=8 carbon, final carbon is carboxyl group) [cytosol] + Iron (Fe3+) [extracellular space] → Iron(III) chelated carboxymycobactin T (R=8 carbon, final carbon is carboxyl group) [cytosol]
   Genes: k141_44_41

5. CMCBTFU
   Iron(III) chelated carboxymycobactin T (R=8 carbon, final carbon is carboxyl group) → Carboxymycobactin T (R=8 carbon, final carbon is carboxyl group) + Iron (Fe3+) + H+  (cytosol)
   Genes: k141_44_41

Genes: k141_45_26, k141_79_5, k141_86_28, k141_44_41, k141_93_40